Pathway: Sulfur cycle - Paraphotobacterium marinum
KEGG pathway pmai01320
Organism: Paraphotobacterium marinum (Prokaryotes > Bacteria > other Gammaproteobacteria > Paraphotobacterium)
Projected from a reference pathway through KEGG orthologs, so not all of it need apply to this organism.
Class: Pathway map

## Reactions
Hydrogen sulfide => L-Cysteine. O-Acetyl-L-serine + Hydrogen sulfide <=> L-Cysteine + Acetate (R00897, EC 2.5.1.47). Catalysed by cysteine synthase: cysK (CF386_05485).

## Modules complete in this genome
Cysteine biosynthesis, serine => cysteine (M00021)
